Cecum.out.p_ctg.gfa.seq.fa.len.circular.fa.045 (ParkinsonLab/ChickenGIT_modeling): phenylethylamine degradation I
Organism: an organism or community that the file does not name
19 reactions and 2 genes.

- H2O + O2 + Tryptamine -> NH3 + H2O2 + Indoleacetaldehyde in the cytosol. Tryptamine:oxygen oxidoreductase(deaminating)(flavin-containing) (EC 1.4.3.4, 1.4.3.9), encoded by Cecum_out_p_ctg_gfa_seq_fa_len_circular__456793_457863. KEGG R02173; MetaNetX MNXR104952.
- H2O + O2 + Tyramine -> NH3 + H2O2 + 4-Hydroxyphenylacetaldehyde in the cytosol. Tyramine:oxygen oxidoreductase(deaminating)(flavin-containing) (EC 1.4.3.4, 1.4.3.9), encoded by Cecum_out_p_ctg_gfa_seq_fa_len_circular__456793_457863. KEGG R02382; MetaNetX MNXR104996.
- H2O + O2 + Aminoacetone -> NH3 + 2-Oxopropanal + H2O2 in the cytosol. Aminoacetone:oxygen oxidoreductase(deaminating)(flavin-containing) (EC 1.4.3.4, 1.4.3.9), encoded by Cecum_out_p_ctg_gfa_seq_fa_len_circular__456793_457863. KEGG R02529; MetaNetX MNXR95149.
- H2O + O2 + Arterenol -> NH3 + H2O2 + 3,4-Dihydroxymandelaldehyde in the cytosol. 4-[(1R)-2-Amino-1-hydroxyethyl]-1,2-benzenediol:oxygen oxidoreductase(deaminating)(flavin-containing) (EC 1.4.3.4, 1.4.3.9), encoded by Cecum_out_p_ctg_gfa_seq_fa_len_circular__456793_457863. KEGG R02532; MetaNetX MNXR94988.
- H2O + O2 + Phenethylamine -> NH3 + H2O2 + alpha-Tolualdehyde in the cytosol. Phenethylamine:oxygen oxidoreductase (deaminating) (EC 1.4.3.4, 1.4.3.9), encoded by Cecum_out_p_ctg_gfa_seq_fa_len_circular__456793_457863. KEGG R02613; MetaNetX MNXR102461.
- H2O + NAD + alpha-Tolualdehyde <-> H+ + NADH + PACT in the cytosol. Phenylacetaldehyde:NAD+ oxidoreductase (EC 1.2.1.5), encoded by Cecum_out_p_ctg_gfa_seq_fa_len_circular__1159618_1158191. KEGG R02536; MetaNetX MNXR95743.
- H2O + O2 + Serotonin -> NH3 + H2O2 + 5-Hydroxyindoleacetaldehyde in the cytosol. 5-Hydroxytryptamine:oxygen oxidoreductase(deaminating)(flavin-containing) (EC 1.4.3.4, 1.4.3.9), encoded by Cecum_out_p_ctg_gfa_seq_fa_len_circular__456793_457863. KEGG R02908; MetaNetX MNXR95082.
- H2O + O2 + L-Adrenaline -> H2O2 + 3,4-Dihydroxymandelaldehyde + Methanamine in the cytosol. 4-[(1R)-1-Hydroxy-2-(methylamino)ethyl]-1,2-benzenediol:oxygen oxidoreductase(deaminating)(flavin-containing) (EC 1.4.3.4, 1.4.3.9), encoded by Cecum_out_p_ctg_gfa_seq_fa_len_circular__456793_457863. KEGG R02919; MetaNetX MNXR107825.
- H2O + O2 + N-Acetylputrescine -> NH3 + H2O2 + N4-Acetylaminobutanal in the cytosol. N-Acetylputrescine:oxygen oxidoreductase(deaminating)(flavin-containing) (EC 1.4.3.4, 1.4.3.9), encoded by Cecum_out_p_ctg_gfa_seq_fa_len_circular__456793_457863. KEGG R04025; MetaNetX MNXR95900.
- H2O + O2 + Dopamine -> NH3 + H2O2 + Protocatechuatealdehyde in the cytosol. 4-(2-Aminoethyl)-1,2-benzenediol:oxygen oxidoreductase(deaminating)(flavin-containing) (EC 1.4.3.4, 1.4.3.9), encoded by Cecum_out_p_ctg_gfa_seq_fa_len_circular__456793_457863. KEGG R04300; MetaNetX MNXR94989.
- H2O + O2 + 3-Methylhistamine -> NH3 + H2O2 + Methylimidazoleacetaldehyde in the cytosol. N-Methylhistamine:oxygen oxidoreductase (deaminating) (copper-containing) (EC 1.4.3.4, 1.4.3.9), encoded by Cecum_out_p_ctg_gfa_seq_fa_len_circular__456793_457863. KEGG R04674; MetaNetX MNXR109037.
- H2O + O2 + 3-Methoxytyramine -> NH3 + H2O2 + 3-Methoxy-4-hydroxyphenylacetaldehyde in the cytosol. 3-Methoxytyramine:oxygen oxidoreductase (deaminating) (copper-containing) (EC 1.4.3.4, 1.4.3.9), encoded by Cecum_out_p_ctg_gfa_seq_fa_len_circular__456793_457863. KEGG R04890; MetaNetX MNXR94931.
- H2O + O2 + L-Normetanephrine -> NH3 + H2O2 + 3-Methoxy-4-hydroxyphenylglycolaldehyde in the cytosol. L-Normetanephrine:oxygen oxidoreductase (deaminating) (copper-containing) (EC 1.4.3.4, 1.4.3.9), encoded by Cecum_out_p_ctg_gfa_seq_fa_len_circular__456793_457863. KEGG R04893; MetaNetX MNXR109198.
- H2O + O2 + L-Metanephrine -> H2O2 + Methanamine + 3-Methoxy-4-hydroxyphenylglycolaldehyde in the cytosol. L-Metanephrine:oxygen oxidoreductase (deaminating) (flavin-containing) (EC 1.4.3.4, 1.4.3.9), encoded by Cecum_out_p_ctg_gfa_seq_fa_len_circular__456793_457863. KEGG R04894; MetaNetX MNXR109199.
- O2 + 3-Hydroxykynurenamine -> NH3 + H2O2 + Quinoline-4,8-diol in the cytosol. 3-Hydroxykynurenamine:oxygen oxidoreductase(deaminating)(flavin-containing) (EC 1.4.3.4, 1.4.3.9), encoded by Cecum_out_p_ctg_gfa_seq_fa_len_circular__456793_457863. KEGG R04907; MetaNetX MNXR94907.
- O2 + 5-Hydroxykynurenamine -> NH3 + H2O2 + Quinoline-4,6-diol in the cytosol. 5-Hydroxykynurenamine:oxygen oxidoreductase(deaminating)(flavin-containing) (EC 1.4.3.4, 1.4.3.9), encoded by Cecum_out_p_ctg_gfa_seq_fa_len_circular__456793_457863.
- H2O + O2 + Didemethylcitalopram -> NH3 + H2O2 + Citalopram aldehyde in the cytosol. didemethylcitalopram:oxygen oxidoreductase(deaminating)(flavin-containing) (EC 1.4.3.4, 1.4.3.9), encoded by Cecum_out_p_ctg_gfa_seq_fa_len_circular__456793_457863. KEGG R08348; MetaNetX MNXR97217.
- H2O + O2 + Citalopram -> H2O2 + Citalopram aldehyde + (CH3)2NH in the cytosol. Citalopram:oxygen oxidoreductase(deaminating)(flavin-containing) (EC 1.4.3.4, 1.4.3.9), encoded by Cecum_out_p_ctg_gfa_seq_fa_len_circular__456793_457863. KEGG R08346; MetaNetX MNXR111897.
- H2O + O2 + Demethylcitalopram -> H2O2 + Methanamine + Citalopram aldehyde in the cytosol. Demethylcitalopram:oxygen oxidoreductase(deaminating)(flavin-containing) (EC 1.4.3.4, 1.4.3.9), encoded by Cecum_out_p_ctg_gfa_seq_fa_len_circular__456793_457863. KEGG R08347; MetaNetX MNXR111898.

Genes: Cecum_out_p_ctg_gfa_seq_fa_len_circular__456793_457863, Cecum_out_p_ctg_gfa_seq_fa_len_circular__1159618_1158191